Carbohydrates and related molecules in an organism or community that the file does not name
Subsystem of SRR9222239.asm1 (Gibbons-Lab/2021_microbiome_course_data), a genome-scale metabolic model of an organism or community that the file does not name. It holds 8 reactions and 6 genes.
The model file names no subsystems; reactions are grouped by the subsystem or pathway that their identifiers have in BiGG, VMH, KEGG or MetaCyc, so a group may be only a fragment of its pathway.

1. Arabinose reductase, EC 1.1.1.2, 1.1.1.21
   L-Arabinose + H+ + NADPH <-> L Arabinitol + NADP+  (cytosol)
   Genes: k141_114_28
   MetaNetX MNXR95911

2. Beta glucosidase  cellobiose, EC 3.2.1.21, 3.2.1.74
   Cellobiose + H2O -> 2 D-Glucose  (extracellular space)
   Genes: k141_29_1 or k141_85_15
   KEGG R00306, R06104; MetaNetX MNXR96241

3. Beta glucosidase  methyl alpha D glucoside, EC 3.2.1.21
   H2O + Alpha Methyl D glucoside -> D-Glucose + Methanol  (extracellular space)
   Genes: k141_85_15
   MetaNetX MNXR142673

4. Beta glucosidase, EC 3.2.1.21
   H2O + Beta Methylglucoside -> D-Glucose + Methanol  (extracellular space)
   Genes: k141_85_15
   MetaNetX MNXR96248

5. FORAMD, EC 3.5.1.49
   Formamide + H2O -> Formate + Ammonium  (cytosol)
   Genes: k141_73_7
   Rhea 21948, 21949; KEGG R00524; MetaNetX MNXR99615

6. Maltodextrin glucosidase  dextrin
   Dextrin + 2 H2O -> 2 D-Glucose  (cytosol)
   Genes: k141_114_19
   MetaNetX MNXR101624

7. Salicin 6 phosphate glucohydrolase, EC 3.2.1.86
   H2O + Salicin 6-phosphate -> 2 Hydroxymethyl phenol + D-Glucose 6-phosphate  (cytosol)
   Genes: k141_85_15
   MetaNetX MNXR95104

8. Tartrate decarboxylase, EC 4.1.1.73
   H+ + L-tartrate -> CO2 + (R)-Glycerate  (cytosol)
   Genes: k141_93_28
   Rhea 13317, 13318; KEGG R01751; MetaNetX MNXR104719

Genes: k141_114_28, k141_29_1, k141_85_15, k141_73_7, k141_114_19, k141_93_28